# De Novo Triacylglycerol Biosynthesis TG(20:0/18:3(6Z,9Z,12Z)/20:0) (SMP0152854)

Organism: Bos taurus
Category: Metabolite Pathway / Metabolic
Propagated by homology from SMP0019226

## Description
A triglyceride (TG, triacylglycerol, TAG, or triacylglyceride) is an ester derived from glycerol and three fatty acids. Triglycerides are the main constituents of body fat in humans and other animals, as well as vegetable fat. They are also present in the blood to enable the bidirectional transference of adipose fat and blood glucose from the liver, and are a major component of human skin oils. (Wikipedia) De novo biosynthesis of triglycerides is also known as the phosphatidic acid pathway, and it is mainly associated with the liver and adipose tissue. All membrane-localized enzymes are coloured dark green in the image. First, dihydroxyacetone phosphate (or glycerone phosphate) from glycolysis is used by the cytosolic enzyme glycerol-3-phosphate dehydrogenase [NAD(+)] to synthesize sn-glycerol 3-phosphate. Second, the mitochondrial outer membrane enzyme glycerol-3-phosphate acyltransferase esterifies an acyl-group to the sn-1 position of sn-glycerol 3-phosphate to form 1-acyl-sn-glycerol 3-phosphate (lysophosphatidic acid or LPA). The next three steps are localized to the endoplasmic reticulum membrane. The enzyme 1-acyl-sn-glycerol-3-phosphate acyltransferase converts LPA into phosphatidic acid (1,2-diacyl-sn-glycerol 3-phosphate) by esterifying an acyl-group to the sn-2 position of the glycerol backbone. Next, magnesium-dependent phosphatidate phosphatase catalyzes the conversion of phosphatidic acid into diacylglycerol. Last, the enzyme diacylglycerol O-acyltransferase synthesizes triacylglycerol from diacylglycerol and a fatty acyl-CoA.

## Reactions among these elements
1. Dihydroxyacetone phosphate + NADH => Glycerol 3-phosphate + NAD; enzyme: Glycerol-3-phosphate dehydrogenase [NAD(+)], cytoplasmic (GPD1)
2. Eicosanoyl-CoA + Glycerol 3-phosphate => Coenzyme A + LysoPA(20:0/0:0); enzyme: Glycerol-3-phosphate acyltransferase (GNPAT)
3. LysoPA(20:0/0:0) + γ-Linolenoyl-CoA => Coenzyme A + PA(20:0/18:3(6Z,9Z,12Z)); enzyme: 1-Acyl-sn-glycerol-3-phosphate acyltransferase
4. PA(20:0/18:3(6Z,9Z,12Z)) + Water => DG(20:0/18:3(6Z,9Z,12Z)/0:0) + Phosphate; enzyme: Phosphatidate phosphatase
5. DG(20:0/18:3(6Z,9Z,12Z)/0:0) + Eicosanoyl-CoA => TG(20:0/18:3(6Z,9Z,12Z)/20:0) + Coenzyme A; enzyme: Diacylglycerol O-acyltransferase

## Proteins
Glycerol-3-phosphate dehydrogenase [NAD(+)], cytoplasmic (GPD1, Q5EA88)

## Metabolites
Coenzyme A; DG(20:0/18:3(6Z,9Z,12Z)/0:0); Dihydroxyacetone phosphate; Eicosanoyl-CoA; Glycerol 3-phosphate; Hydrogen Ion; LysoPA(20:0/0:0); NAD; NADH; PA(20:0/18:3(6Z,9Z,12Z)); Phosphate; TG(20:0/18:3(6Z,9Z,12Z)/20:0); Water; γ-Linolenoyl-CoA

## References
PMID 16305752, PMID 16276094, PMID 11860120, PMID 19393038, PMID 11827942, PMID 12077321